Pathway: D-Amino acid metabolism - Shewanella putrefaciens 200
KEGG pathway shp00470
Organism: Shewanella putrefaciens 200 (Prokaryotes > Bacteria > other Gammaproteobacteria > Shewanella)
Genes are placed on KEGG's reference pathway by orthology. The organism may not use every step.
Class: Metabolism > Metabolism of other amino acids

Reactions
- L-Alanine <=> D-Alanine (R00401, EC 5.1.1.1). Catalysed by alanine racemase: Sput200_0688.
- D-Alanine => D-Alanyl-D-alanine. ATP + 2 D-Alanine <=> ADP + Orthophosphate + D-Alanyl-D-alanine (R01150, EC 6.3.2.4). Catalysed by D-alanine-D-alanine ligase: Sput200_2193.
- D-Glutamine => D-Glutamate. D-Glutamine + H2O <=> D-Glutamate + Ammonia (R01579, EC 3.5.1.2). Catalysed by glutaminase: Sput200_2834.
- D-Glutamate => UDP-N-acetylmuramoyl-L-alanyl-D-glutamate. ATP + UDP-N-acetylmuramoyl-L-alanine + D-Glutamate <=> ADP + Orthophosphate + UDP-N-acetylmuramoyl-L-alanyl-D-glutamate (R02783, EC 6.3.2.9). Catalysed by UDP-N-acetylmuramoylalanine--D-glutamate ligase: Sput200_0353.
- L-Glutamate <=> D-Glutamate (R00260, EC 5.1.1.3). Catalysed by glutamate racemase: Sput200_0418, Sput200_3106.
- LL-2,6-Diaminoheptanedioate <=> meso-2,6-Diaminoheptanedioate (R02735, EC 5.1.1.7). Catalysed by diaminopimelate epimerase: Sput200_3596.
- meso-2,6-Diaminoheptanedioate => L-Lysine. meso-2,6-Diaminoheptanedioate <=> L-Lysine + CO2 (R00451, EC 4.1.1.20). Catalysed by diaminopimelate decarboxylase: Sput200_3597.
